A KEGG organism pathway
Organism: Pseudomonas protegens CHA0 (Prokaryotes > Bacteria > other Gammaproteobacteria > Pseudomonas)
Derived from the reference map by orthology, which does not show that the pathway is active here.

Reactions:
D-Glyceraldehyde <=> D-Glycerate. D-Glyceraldehyde + NAD+ + H2O <=> D-Glycerate + NADH + H+ (R01752, EC 1.2.1.3). Catalysed by aldehyde dehydrogenase (NAD+): yfmT (PFLCHA0_c35090), puuC3 (PFLCHA0_c36890).
D-Glycerate => 2-Phospho-D-glycerate. D-Glycerate + ATP <=> 2-Phospho-D-glycerate + ADP (R08572, EC 2.7.1.165). Catalysed by glycerate 2-kinase: glxK (PFLCHA0_c34080); glycerate 2-kinase: ttuD (PFLCHA0_c17360).
Glycerol <=> D-Glyceraldehyde. Glycerol + NADP+ <=> D-Glyceraldehyde + NADPH + H+ (R01041, EC 1.1.1.2). Catalysed by alcohol dehydrogenase (NADP+): yahK (PFLCHA0_c18520), adhC (PFLCHA0_c24800).

This pathway is Glycerolipid metabolism - Pseudomonas protegens CHA0.
KEGG pathway pprc00561
Class: Metabolism > Lipid metabolism
